Transport, Mitochondrial in an organism or community that the file does not name
Subsystem of Automatically generated model for Zebrafish-Muscle-wt - Zebrafish-Muscle-wt (SimonLammmm/ad-pd-retinoid), a genome-scale metabolic model of an organism or community that the file does not name. It holds 86 reactions.
The model file names no subsystems; reactions are grouped by the subsystem or pathway that their identifiers have in BiGG, VMH, KEGG or MetaCyc, so a group may be only a fragment of its pathway.

1. Oxygen mitochondrial transport via diffusion (O2tm)
   O2 [cytoplasm] -> O2 [mitochondrial matrix]

2. bicarbonate transport, free diffusion (r0941)
   Bicarbonate [cytoplasm] <-> 3 Bicarbonate [mitochondrial matrix]

3. 4-aminobutanoate mitochondrial transport via diffusion (4ABUTtm)
   4-Aminobutanoate [cytoplasm] <-> 4-Aminobutanoate [mitochondrial matrix]

4. Acetoacetate mitochondrial transport via H+ symport (ACACt2m)
   H+ [cytoplasm] + Acetoacetate [cytoplasm] <-> H+ [mitochondrial matrix] + Acetoacetate [mitochondrial matrix]

5. acetaldehyde mitochondrial diffusion (ACALDtm)
   Acetaldehyde [mitochondrial matrix] <-> Acetaldehyde [cytoplasm]

6. S-Adenosyl-L-methionine reversible transport, mitochondrial (AMETt2m)
   S-Adenosyl-L-methionine [cytoplasm] + S-Adenosyl-L-homocysteine [mitochondrial matrix] <-> S-Adenosyl-L-methionine [mitochondrial matrix] + S-Adenosyl-L-homocysteine [cytoplasm]

7. ADP/ATP transporter, mitochondrial (ATPtm), EC 2.7.4.6
   ATP [mitochondrial matrix] + ADP [cytoplasm] -> ATP [cytoplasm] + ADP [mitochondrial matrix]

8. Beta-alanine reversible mitochondrial transport (diffusion) (BALAtmr)
   Beta-Alanine [cytoplasm] <-> Beta-Alanine [mitochondrial matrix]

9. citrate transport, mitochondrial (CITtbm)
   Phosphoenolpyruvate [mitochondrial matrix] + Citrate [cytoplasm] <-> Phosphoenolpyruvate [cytoplasm] + Citrate [mitochondrial matrix]

10. citrate transport, mitochondrial (CITtam)
   L-Malate [mitochondrial matrix] + Citrate [cytoplasm] <-> L-Malate [cytoplasm] + Citrate [mitochondrial matrix]

11. alpha-ketoglutarate/malate transporter (AKGMALtm)
   2-Oxoglutarate [mitochondrial matrix] + L-Malate [cytoplasm] <-> 2-Oxoglutarate [cytoplasm] + L-Malate [mitochondrial matrix]

12. Malate:sulfite antiport, mitochondrial (MALSO3tm)
   Sulfite [mitochondrial matrix] + L-Malate [cytoplasm] <-> Sulfite [cytoplasm] + L-Malate [mitochondrial matrix]

13. Malate:sulfate antiport, mitochondrial (MALSO4tm)
   Sulfate [mitochondrial matrix] + L-Malate [cytoplasm] <-> Sulfate [cytoplasm] + L-Malate [mitochondrial matrix]

14. Malate:thiosulfate antiport, mitochondrial (MALTSULtm)
   L-Malate [cytoplasm] + Thiosulfate [mitochondrial matrix] <-> L-Malate [mitochondrial matrix] + Thiosulfate [cytoplasm]

15. malate transport, mitochondrial (MALtm)
   Phosphate [mitochondrial matrix] + L-Malate [cytoplasm] <-> Phosphate [cytoplasm] + L-Malate [mitochondrial matrix]

16. Fumarate:thiosulfate antiport, mitochondrial (FUMTSULtm)
   Fumarate [cytoplasm] + Thiosulfate [mitochondrial matrix] <-> Fumarate [mitochondrial matrix] + Thiosulfate [cytoplasm]

17. Fumarate:sulfite antiport, mitochondrial (FUMSO3tm)
   Sulfite [mitochondrial matrix] + Fumarate [cytoplasm] <-> Sulfite [cytoplasm] + Fumarate [mitochondrial matrix]

18. Fumarate:sulfate antiport, mitochondrial (FUMSO4tm)
   Sulfate [mitochondrial matrix] + Fumarate [cytoplasm] <-> Sulfate [cytoplasm] + Fumarate [mitochondrial matrix]

19. fumarate transport, mitochondrial (FUMtm)
   Phosphate [mitochondrial matrix] + Fumarate [cytoplasm] <-> Phosphate [cytoplasm] + Fumarate [mitochondrial matrix]

20. L-carnitine transport out of mitochondria via diffusion (CRNtim)
   L-Carnitine [mitochondrial matrix] -> L-Carnitine [cytoplasm]

21. cytidine facilated transport in mitochondria (CYTDtm)
   Cytidine [cytoplasm] <-> Cytidine [mitochondrial matrix]

22. deoxyguanosine transport in mitochondria (DGSNtm)
   Deoxyguanosine [cytoplasm] <-> Deoxyguanosine [mitochondrial matrix]

23. L-glutamine transport via electroneutral transporter (GLNtm)
   L-Glutamine [cytoplasm] -> L-Glutamine [mitochondrial matrix]

24. L-glutamate reversible transport via proton symport, mitochondrial (GLUt2m)
   L-Glutamate [cytoplasm] + H+ [cytoplasm] <-> L-Glutamate [mitochondrial matrix] + H+ [mitochondrial matrix]

25. glycerol-3-phosphate shuttle (GLYC3Ptm)
   Glycerol 3-phosphate [cytoplasm] -> Glycerol 3-phosphate [mitochondrial matrix]

26. H2O transport, mitochondrial (H2Otm)
   H2O [cytoplasm] <-> H2O [mitochondrial matrix]

27. Uncoupling protein (Htm)
   H+ [cytoplasm] -> H+ [mitochondrial matrix]

28. leucine mitochondrial transport (LEUt5m)
   L-Leucine [cytoplasm] <-> L-Leucine [mitochondrial matrix]

29. Lysine mitochondrial transport via ornithine carrier (LYStm)
   L-Lysine [cytoplasm] + H+ [mitochondrial matrix] <-> L-Lysine [mitochondrial matrix] + H+ [cytoplasm]

30. L-lactate transport, mitochondrial (L_LACtm)
   H+ [cytoplasm] + L-Lactate [cytoplasm] -> H+ [mitochondrial matrix] + L-Lactate [mitochondrial matrix]

31. ornithine mitochondrial transport via proton antiport (ORNt3m)
   Ornithine [mitochondrial matrix] + H+ [cytoplasm] <-> Ornithine [cytoplasm] + H+ [mitochondrial matrix]

32. ornithine mitochondrial transport exchange with citruline (ORNt4m)
   Ornithine [mitochondrial matrix] + H+ [cytoplasm] + L-Citrulline [cytoplasm] <-> Ornithine [cytoplasm] + H+ [mitochondrial matrix] + L-Citrulline [mitochondrial matrix]

33. citrulline mitochondrial transport via proton antiport (CITRtm)
   L-Citrulline [mitochondrial matrix] <-> L-Citrulline [cytoplasm]

34. phosphatidylcholine flippase (PCFLOPm)
   H2O [cytoplasm] + ATP [cytoplasm] + Phosphatidylcholine [mitochondrial matrix] -> ADP [cytoplasm] + Phosphate [cytoplasm] + H+ [cytoplasm] + Phosphatidylcholine [cytoplasm]

35. phosphate transporter, mitochondrial (PIt2m)
   Phosphate [cytoplasm] + H+ [cytoplasm] -> Phosphate [mitochondrial matrix] + H+ [mitochondrial matrix]

36. pyruvate mitochondrial transport via proton symport (PYRt2m)
   Pyruvate [cytoplasm] + H+ [cytoplasm] <-> Pyruvate [mitochondrial matrix] + H+ [mitochondrial matrix]

37. Sarcosine transport (mitochondrial) (SARCStm)
   Sarcosine [cytoplasm] -> Sarcosine [mitochondrial matrix]

38. thymd transport (THYMDtm)
   Thymidine [cytoplasm] <-> Thymidine [mitochondrial matrix]

39. Aminoacetone transport [mitochondria] (AACTtm)
   ammonioacetone [mitochondrial matrix] -> Aminoacetone [cytoplasm]

40. phosphatidylethanolamine scramblase (PE_HStm)
   Phosphatidylethanolamine [cytoplasm] <-> Phosphatidylethanolamine [mitochondrial matrix]

41. 3-methyl-2-oxobutanoate mitochondrial transport via proton symport (3MOBt2im)
   H+ [cytoplasm] + 3-Methyl-2-oxobutanoate [cytoplasm] -> H+ [mitochondrial matrix] + 3-Methyl-2-oxobutanoate [mitochondrial matrix]

42. Hmgcoa transport mitochondria (HMGCOAtm)
   Hydroxymethylglutaryl CoA C27H39N7O20P3S [cytoplasm] <-> Hydroxymethylglutaryl CoA C27H39N7O20P3S [mitochondrial matrix]

43. dADP transport via dCDP antiport (DNDPt10m)
   DADP [cytoplasm] + DCDP [mitochondrial matrix] -> DADP [mitochondrial matrix] + DCDP [cytoplasm]

44. dUDP transport via dADP antiport (DNDPt16m)
   DADP [mitochondrial matrix] + DUDP [cytoplasm] -> DADP [cytoplasm] + DUDP [mitochondrial matrix]

45. dADP transport via dGDP antiport (DNDPt11m)
   DADP [cytoplasm] + DGDP [mitochondrial matrix] -> DADP [mitochondrial matrix] + DGDP [cytoplasm]

46. dTDP transport via dADP antiport (DNDPt24m)
   DADP [mitochondrial matrix] + DTDP [cytoplasm] -> DADP [cytoplasm] + DTDP [mitochondrial matrix]

47. dADP transport via dUDP antiport (DNDPt8m)
   DADP [cytoplasm] + DUDP [mitochondrial matrix] -> DADP [mitochondrial matrix] + DUDP [cytoplasm]

48. dCDP transport via dADP antiport (DNDPt29m)
   DADP [mitochondrial matrix] + DCDP [cytoplasm] -> DADP [cytoplasm] + DCDP [mitochondrial matrix]

49. dADP transport via dTDP antiport (DNDPt9m)
   DADP [cytoplasm] + DTDP [mitochondrial matrix] -> DADP [mitochondrial matrix] + DTDP [cytoplasm]

50. dGDP transport via dADP antiport (DNDPt35m)
   DADP [mitochondrial matrix] + DGDP [cytoplasm] -> DADP [cytoplasm] + DGDP [mitochondrial matrix]

51. dUDP transport via dGDP antiport (DNDPt15m)
   DGDP [mitochondrial matrix] + DUDP [cytoplasm] -> DGDP [cytoplasm] + DUDP [mitochondrial matrix]

52. dGDP transport via dUDP antiport (DNDPt33m)
   DGDP [cytoplasm] + DUDP [mitochondrial matrix] -> DGDP [mitochondrial matrix] + DUDP [cytoplasm]

53. dTDP transport via dGTP antiport (DNDPt23m)
   DGDP [mitochondrial matrix] + DTDP [cytoplasm] -> DGDP [cytoplasm] + DTDP [mitochondrial matrix]

54. dGDP transport via dTDP antiport (DNDPt34m)
   DGDP [cytoplasm] + DTDP [mitochondrial matrix] -> DGDP [mitochondrial matrix] + DTDP [cytoplasm]

55. dCDP transport via dGDP antiport (DNDPt28m)
   DGDP [mitochondrial matrix] + DCDP [cytoplasm] -> DGDP [cytoplasm] + DCDP [mitochondrial matrix]

56. dUDP transport via dCDP antiport (DNDPt17m)
   DCDP [mitochondrial matrix] + DUDP [cytoplasm] -> DCDP [cytoplasm] + DUDP [mitochondrial matrix]

57. dCDP transport via dUDP antiport (DNDPt26m)
   DCDP [cytoplasm] + DUDP [mitochondrial matrix] -> DCDP [mitochondrial matrix] + DUDP [cytoplasm]

58. dTDP transport via dCDP antiport (DNDPt25m)
   DTDP [cytoplasm] + DCDP [mitochondrial matrix] -> DTDP [mitochondrial matrix] + DCDP [cytoplasm]

59. dCDP transport via dTDP antiport (DNDPt27m)
   DTDP [mitochondrial matrix] + DCDP [cytoplasm] -> DTDP [cytoplasm] + DCDP [mitochondrial matrix]

60. dGDP transport via dCDP antiport (DNDPt36m)
   DGDP [cytoplasm] + DCDP [mitochondrial matrix] -> DGDP [mitochondrial matrix] + DCDP [cytoplasm]

61. dUTP transport via dGDP antiport (DNDPt39m)
   DGDP [mitochondrial matrix] + DUTP [cytoplasm] -> DGDP [cytoplasm] + DUTP [mitochondrial matrix]

62. dTTP transport via dGDP antiport (DNDPt48m)
   DGDP [mitochondrial matrix] + DTTP [cytoplasm] -> DGDP [cytoplasm] + DTTP [mitochondrial matrix]

63. dCTP transport via dGDP antiport (DNDPt53m)
   DGDP [mitochondrial matrix] + DCTP [cytoplasm] -> DGDP [cytoplasm] + DCTP [mitochondrial matrix]

64. dGTP transport via dGDP antiport (DNDPt62m)
   DGTP [cytoplasm] + DGDP [mitochondrial matrix] -> DGTP [mitochondrial matrix] + DGDP [cytoplasm]

65. dATP transport via dGDP antiport (DNDPt6m)
   DATP [cytoplasm] + DGDP [mitochondrial matrix] -> DATP [mitochondrial matrix] + DGDP [cytoplasm]

66. dATP transport via dCDP antiport (DNDPt3m)
   DATP [cytoplasm] + DCDP [mitochondrial matrix] -> DATP [mitochondrial matrix] + DCDP [cytoplasm]

67. dUTP transport via dCDP antiport (DNDPt41m)
   DUTP [cytoplasm] + DCDP [mitochondrial matrix] -> DUTP [mitochondrial matrix] + DCDP [cytoplasm]

68. dTTP transport via dCDP antiport (DNDPt50m)
   DTTP [cytoplasm] + DCDP [mitochondrial matrix] -> DTTP [mitochondrial matrix] + DCDP [cytoplasm]

69. dCTP transport via dCDP antiport (DNDPt51m)
   DCTP [cytoplasm] + DCDP [mitochondrial matrix] -> DCTP [mitochondrial matrix] + DCDP [cytoplasm]

70. dGTP transport via dCDP antiport (DNDPt63m)
   DGTP [cytoplasm] + DCDP [mitochondrial matrix] -> DGTP [mitochondrial matrix] + DCDP [cytoplasm]

71. dTDP transport via dUDP antiport (DNDPt22m)
   DTDP [cytoplasm] + DUDP [mitochondrial matrix] -> DTDP [mitochondrial matrix] + DUDP [cytoplasm]

72. dUDP transport via dTDP antiport (DNDPt14m)
   DTDP [mitochondrial matrix] + DUDP [cytoplasm] -> DTDP [cytoplasm] + DUDP [mitochondrial matrix]

73. dUTP transport via dUDP antiport (DNDPt38m)
   DUTP [cytoplasm] + DUDP [mitochondrial matrix] -> DUTP [mitochondrial matrix] + DUDP [cytoplasm]

74. dTTP transport via dUDP antiport (DNDPt46m)
   DTTP [cytoplasm] + DUDP [mitochondrial matrix] -> DTTP [mitochondrial matrix] + DUDP [cytoplasm]

75. dATP transport via dUDP antiport (DNDPt4m)
   DATP [cytoplasm] + DUDP [mitochondrial matrix] -> DATP [mitochondrial matrix] + DUDP [cytoplasm]

76. dCTP transport via dUDP antiport (DNDPt52m)
   DCTP [cytoplasm] + DUDP [mitochondrial matrix] -> DCTP [mitochondrial matrix] + DUDP [cytoplasm]

77. dGTP transport via dUDP antiport (DNDPt60m)
   DGTP [cytoplasm] + DUDP [mitochondrial matrix] -> DGTP [mitochondrial matrix] + DUDP [cytoplasm]

78. dUTP transport via dTDP antiport (DNDPt37m)
   DTDP [mitochondrial matrix] + DUTP [cytoplasm] -> DTDP [cytoplasm] + DUTP [mitochondrial matrix]

79. dTTP transport via dTDP antiport (DNDPt47m)
   DTDP [mitochondrial matrix] + DTTP [cytoplasm] -> DTDP [cytoplasm] + DTTP [mitochondrial matrix]

80. dATP transport via dTDP antiport (DNDPt5m)
   DATP [cytoplasm] + DTDP [mitochondrial matrix] -> DATP [mitochondrial matrix] + DTDP [cytoplasm]

81. dGTP transport via dTDP antiport (DNDPt61m)
   DGTP [cytoplasm] + DTDP [mitochondrial matrix] -> DGTP [mitochondrial matrix] + DTDP [cytoplasm]

82. dUTP transport via dADP antiport (DNDPt40m)
   DADP [mitochondrial matrix] + DUTP [cytoplasm] -> DADP [cytoplasm] + DUTP [mitochondrial matrix]

83. dTTP transport via dADP antiport (DNDPt49m)
   DADP [mitochondrial matrix] + DTTP [cytoplasm] -> DADP [cytoplasm] + DTTP [mitochondrial matrix]

84. dCTP transport via dADP antiport (DNDPt54m)
   DADP [mitochondrial matrix] + DCTP [cytoplasm] -> DADP [cytoplasm] + DCTP [mitochondrial matrix]

85. dGTP transport via dADP antiport (DNDPt59m)
   DADP [mitochondrial matrix] + DGTP [cytoplasm] -> DADP [cytoplasm] + DGTP [mitochondrial matrix]

86. dATP transport via dADP antiport (DNDPt7m)
   DATP [cytoplasm] + DADP [mitochondrial matrix] -> DATP [mitochondrial matrix] + DADP [cytoplasm]